One subsystem of CNA_stoichiometric_model (klamt-lab/straindesign), a genome-scale metabolic model of an organism or community that the file does not name: 12 reactions and 16 genes.
The model file names no subsystems; reactions are grouped by the subsystem or pathway that their identifiers have in BiGG, VMH, KEGG or MetaCyc, so a group may be only a fragment of its pathway.

- ATP [cytosol] + H2O [cytosol] + KDO(2)-lipid_IV(A) [periplasm] -> ADP [cytosol] + H+ [cytosol] + Phosphate [cytosol] + KDO(2)-lipid_IV(A) [extracellular space]. KDO(2)-lipid IV A transport via ABC system (periplasm to extracellular), encoded by lptG and lptF and lptC and lptB and lptA.
- D-Arabinose_5-phosphate + H2O + Phosphoenolpyruvate -> 3-Deoxy-D-manno-octulosonate_8-phosphate + Phosphate in the cytosol. 3-deoxy -D-manno-octulosonic -acid 8-phosphate synthase (EC 2.5.1.55), encoded by kdsA.
- H2O + 3-Deoxy-D-manno-octulosonate_8-phosphate -> 3-Deoxy-D-manno-2-octulosonate + Phosphate in the cytosol. 3-deoxy-manno-octulosonate-8-phosphatase (EC 3.1.3.45), encoded by kdsC.
- CTP + 3-Deoxy-D-manno-2-octulosonate -> CMP-3-deoxy-D-manno-octulosonate + Diphosphate in the cytosol. 3-deoxy-manno-octulosonate cytidylyltransferase (EC 2.7.7.38), encoded by kdsB.
- CMP-3-deoxy-D-manno-octulosonate + 2,3,2'3'-Tetrakis(beta-hydroxymyristoyl)-D-glucosaminyl-1,6-beta-D-glucosamine_1,4'-bisphosphate -> CMP + H+ + KDO-lipid_IV(A) in the cytosol. 3-deoxy-D-manno-octulosonic acid transferase (EC 2.4.99.12), encoded by waaA.
- CMP-3-deoxy-D-manno-octulosonate + KDO-lipid_IV(A) -> CMP + H+ + KDO(2)-lipid_IV(A) in the cytosol. 3-deoxy-D-manno-octulosonic acid transferase (EC 2.4.99.13), encoded by waaA.
- (R)-3-Hydroxytetradecanoyl-[acyl-carrier_protein] + UDP-N-acetyl-D-glucosamine <-> Acyl carrier protein + UDP-3-O-(3-hydroxytetradecanoyl)-N-acetylglucosamine in the cytosol. UDP-N-acetylglucosamine acyltransferase (EC 2.3.1.129), encoded by lpxA and acpP.
- H2O + UDP-3-O-(3-hydroxytetradecanoyl)-N-acetylglucosamine -> Acetate + UDP-3-O-(3-hydroxytetradecanoyl)-D-glucosamine in the cytosol. UDP-3-O-acetylglucosamine deacetylase (EC 3.5.1.108), encoded by lpxC.
- (R)-3-Hydroxytetradecanoyl-[acyl-carrier_protein] + UDP-3-O-(3-hydroxytetradecanoyl)-D-glucosamine -> Acyl carrier protein + H+ + UDP-2,3-bis(3-hydroxytetradecanoyl)glucosamine in the cytosol. UDP-3-O-(3-hydroxymyristoyl)glucosamine acyltransferase (EC 2.3.1.191), encoded by lpxD.
- 2,3-Bis(3-hydroxytetradecanoyl)-beta-D-glucosaminyl_1-phosphate + UDP-2,3-bis(3-hydroxytetradecanoyl)glucosamine -> H+ + Lipid A Disaccharide + UDP in the cytosol. Lipid A disaccaride synthase (EC 2.4.1.182), encoded by lpxB.
- ATP + Lipid A Disaccharide -> ADP + H+ + 2,3,2'3'-Tetrakis(beta-hydroxymyristoyl)-D-glucosaminyl-1,6-beta-D-glucosamine_1,4'-bisphosphate in the cytosol. Tetraacyldisaccharide 4'kinase (EC 2.7.1.130), encoded by lpxK.
- H2O + UDP-2,3-bis(3-hydroxytetradecanoyl)glucosamine -> 2 H+ + 2,3-Bis(3-hydroxytetradecanoyl)-beta-D-glucosaminyl_1-phosphate + UMP in the cytosol. UDP-sugar hydrolase (EC 3.6.1.54), encoded by lpxH.

Genes: lptG, lptF, lptC, lptB, lptA, kdsB, kdsC, kdsA, lpxB, waaA, lpxK, lpxD, lpxA, acpP, lpxC, lpxH

Subsystem: Lipopolysaccharide Biosynthesis / Recycling